Model Exported from COBRA Toolbox (emilpaulitz/PCM): MetaCyc:Calvin-Benson-Bassham cycle
Organism: an organism or community that the file does not name
34 reactions and 19 genes.

1. D-Fructose-1,6-bisphosphate 1-phosphohydrolase (R00762), EC 3.1.3.11
   H2O, water + Fructose 1,6-bisphosphate + 4.18033 prot_G00821 => Orthophosphate + 2 H+, proton + D-Fructose 6-phosphate  (chloroplast)
   Genes: ATTsu_0_3G49730

2. D-glyceraldehyde-3-phosphate:NADP+ oxidoreductase (phosphorylating) (R01063_EXP_1), EC 1.2.1.13, 1.2.1.59
   NADPH + H+, proton + 3-Phospho-D-glyceroyl phosphate + 0.0234215 prot_G00926 => NADP+ + Orthophosphate + Glyceraldehyde 3-phosphate  (chloroplast)
   Genes: ATTsu_0_3G35650

3. D-glyceraldehyde-3-phosphate aldose-ketose-isomerase (R01015), EC 5.3.1.1
   Glyceraldehyde 3-phosphate + 0.00227774 prot_G00432 => glycerone phosphate  (chloroplast)
   Genes: ATTsu_0_2G21050

4. D-glyceraldehyde-3-phosphate aldose-ketose-isomerase (reversible) (R01015_REV), EC 5.3.1.1
   glycerone phosphate + 0.00711163 prot_G00432 => Glyceraldehyde 3-phosphate  (chloroplast)
   Genes: ATTsu_0_2G21050

5. D-Fructose 6-phosphate:D-glyceraldehyde-3-phosphate glycolaldehyde transferase (R01067_EXP_1), EC 2.2.1.1
   D-Fructose 6-phosphate + Glyceraldehyde 3-phosphate + 0.173234 prot_G00593 => 2 H+, proton + Xylulose 5-phosphate + Erythrose 4-phosphate  (chloroplast)
   Genes: ATTsu_0_2G44480

6. D-glyceraldehyde-3-phosphate:NADP+ oxidoreductase (phosphorylating) (R01063_EXP_2), EC 1.2.1.13, 1.2.1.59
   NADPH + H+, proton + 3-Phospho-D-glyceroyl phosphate + 0.0236224 prot_G00379 + 0.0262377 prot_G00381 => NADP+ + Orthophosphate + Glyceraldehyde 3-phosphate  (chloroplast)
   Genes: ATTsu_0_1G21790 and ATTsu_0_1G42230

7. D-Fructose 6-phosphate:D-glyceraldehyde-3-phosphate glycolaldehyde transferase (R01067_EXP_2), EC 2.2.1.1
   D-Fructose 6-phosphate + Glyceraldehyde 3-phosphate + 0.173354 prot_G00820 => 2 H+, proton + Xylulose 5-phosphate + Erythrose 4-phosphate  (chloroplast)
   Genes: ATTsu_0_3G55980

8. D-glyceraldehyde-3-phosphate:NADP+ oxidoreductase (phosphorylating) (R01063_EXP_3), EC 1.2.1.13, 1.2.1.59
   NADPH + H+, proton + 3-Phospho-D-glyceroyl phosphate + 0.0236224 prot_G00379 + 0.0234215 prot_G00926 => NADP+ + Orthophosphate + Glyceraldehyde 3-phosphate  (chloroplast)
   Genes: ATTsu_0_1G21790 and ATTsu_0_3G35650

9. D-fructose-1,6-bisphosphate D-glyceraldehyde-3-phosphate-lyase (glycerone-phosphate-forming) (reversible) (R01068_REV_EXP_1), EC 4.1.2.13
   4 H+, proton + glycerone phosphate + Glyceraldehyde 3-phosphate + 1.22417 prot_G00497 => Fructose 1,6-bisphosphate  (chloroplast)
   Genes: ATTsu_0_2G10150

10. D-fructose-1,6-bisphosphate D-glyceraldehyde-3-phosphate-lyase (glycerone-phosphate-forming) (R01068_EXP_1), EC 4.1.2.13
   Fructose 1,6-bisphosphate + 0.151835 prot_G00497 => 4 H+, proton + glycerone phosphate + Glyceraldehyde 3-phosphate  (chloroplast)
   Genes: ATTsu_0_2G10150

11. D-glyceraldehyde-3-phosphate:NADP+ oxidoreductase (phosphorylating) (R01063_EXP_4), EC 1.2.1.13, 1.2.1.59
   NADPH + H+, proton + 3-Phospho-D-glyceroyl phosphate + 0.0262377 prot_G00381 + 0.0234215 prot_G00926 => NADP+ + Orthophosphate + Glyceraldehyde 3-phosphate  (chloroplast)
   Genes: ATTsu_0_1G42230 and ATTsu_0_3G35650

12. D-fructose-1,6-bisphosphate D-glyceraldehyde-3-phosphate-lyase (glycerone-phosphate-forming) (reversible) (R01068_REV_EXP_2), EC 4.1.2.13
   4 H+, proton + glycerone phosphate + Glyceraldehyde 3-phosphate + 1.24014 prot_G00603 => Fructose 1,6-bisphosphate  (chloroplast)
   Genes: ATTsu_0_2G21220

13. D-fructose-1,6-bisphosphate D-glyceraldehyde-3-phosphate-lyase (glycerone-phosphate-forming) (R01068_EXP_2), EC 4.1.2.13
   Fructose 1,6-bisphosphate + 0.153816 prot_G00603 => 4 H+, proton + glycerone phosphate + Glyceraldehyde 3-phosphate  (chloroplast)
   Genes: ATTsu_0_2G21220

14. D-Fructose 6-phosphate:D-glyceraldehyde-3-phosphate glycolaldehyde transferase (reversible) (R01067_REV_EXP_1), EC 2.2.1.1
   2 H+, proton + Xylulose 5-phosphate + Erythrose 4-phosphate + 0.173234 prot_G00593 => D-Fructose 6-phosphate + Glyceraldehyde 3-phosphate  (chloroplast)
   Genes: ATTsu_0_2G44480

15. D-fructose-1,6-bisphosphate D-glyceraldehyde-3-phosphate-lyase (glycerone-phosphate-forming) (reversible) (R01068_REV_EXP_3), EC 4.1.2.13
   4 H+, proton + glycerone phosphate + Glyceraldehyde 3-phosphate + 1.24274 prot_G01191 => Fructose 1,6-bisphosphate  (chloroplast)
   Genes: ATTsu_0_4G46170

16. D-fructose-1,6-bisphosphate D-glyceraldehyde-3-phosphate-lyase (glycerone-phosphate-forming) (R01068_EXP_3), EC 4.1.2.13
   Fructose 1,6-bisphosphate + 0.154139 prot_G01191 => 4 H+, proton + glycerone phosphate + Glyceraldehyde 3-phosphate  (chloroplast)
   Genes: ATTsu_0_4G46170

17. D-Fructose 6-phosphate:D-glyceraldehyde-3-phosphate glycolaldehyde transferase (reversible) (R01067_REV_EXP_2), EC 2.2.1.1
   2 H+, proton + Xylulose 5-phosphate + Erythrose 4-phosphate + 0.173354 prot_G00820 => D-Fructose 6-phosphate + Glyceraldehyde 3-phosphate  (chloroplast)
   Genes: ATTsu_0_3G55980

18. sedoheptulose 1,7-bisphosphate D-glyceraldehyde-3-phosphate-lyase (reversible) (R01829_REV_EXP_1), EC 4.1.2.13
   glycerone phosphate + Erythrose 4-phosphate + 1.22417 prot_G00497 => Sedoheptulose 1,7-bisphosphate  (chloroplast)
   Genes: ATTsu_0_2G10150

19. sedoheptulose 1,7-bisphosphate D-glyceraldehyde-3-phosphate-lyase (R01829_EXP_1), EC 4.1.2.13
   Sedoheptulose 1,7-bisphosphate + 3264.44 prot_G00497 => glycerone phosphate + Erythrose 4-phosphate  (chloroplast)
   Genes: ATTsu_0_2G10150

20. sedoheptulose 1,7-bisphosphate D-glyceraldehyde-3-phosphate-lyase (reversible) (R01829_REV_EXP_2), EC 4.1.2.13
   glycerone phosphate + Erythrose 4-phosphate + 1.24014 prot_G00603 => Sedoheptulose 1,7-bisphosphate  (chloroplast)
   Genes: ATTsu_0_2G21220

21. sedoheptulose 1,7-bisphosphate D-glyceraldehyde-3-phosphate-lyase (R01829_EXP_2), EC 4.1.2.13
   Sedoheptulose 1,7-bisphosphate + 3307.04 prot_G00603 => glycerone phosphate + Erythrose 4-phosphate  (chloroplast)
   Genes: ATTsu_0_2G21220

22. sedoheptulose 1,7-bisphosphate D-glyceraldehyde-3-phosphate-lyase (reversible) (R01829_REV_EXP_3), EC 4.1.2.13
   glycerone phosphate + Erythrose 4-phosphate + 1.24274 prot_G01191 => Sedoheptulose 1,7-bisphosphate  (chloroplast)
   Genes: ATTsu_0_4G46170

23. sedoheptulose 1,7-bisphosphate D-glyceraldehyde-3-phosphate-lyase (R01829_EXP_3), EC 4.1.2.13
   Sedoheptulose 1,7-bisphosphate + 3313.98 prot_G01191 => glycerone phosphate + Erythrose 4-phosphate  (chloroplast)
   Genes: ATTsu_0_4G46170

24. Sedoheptulose 1,7-bisphosphate 1-phosphohydrolase (R01845), EC 3.1.3.11, 3.1.3.37
   H2O, water + Sedoheptulose 1,7-bisphosphate + 2.33294 prot_G00948 => Orthophosphate + Sedoheptulose 7-phosphate  (chloroplast)
   Genes: ATTsu_0_3G51430

25. D-Ribulose-5-phosphate 3-epimerase (reversible) (R01529_REV), EC 5.1.3.1
   Xylulose 5-phosphate + 0.000975235 prot_G01303 => Ribulose 5-phosphate  (chloroplast)
   Genes: ATTsu_0_5G60160

26. D-Ribulose-5-phosphate 3-epimerase (R01529), EC 5.1.3.1
   Ribulose 5-phosphate + 0.000975235 prot_G01303 => Xylulose 5-phosphate  (chloroplast)
   Genes: ATTsu_0_5G60160

27. Ru5P kinase (Ru5PK_h), EC 2.7.1.19
   Adenosine 5-triphosphate + Ribulose 5-phosphate + 0.0168559 prot_G00155 => Adenosine 5-diphosphate + H+, proton + Ribulose 1,5-bisphosphate  (chloroplast)
   Genes: ATTsu_0_1G38650

28. ATP:3-phospho-D-glycerate 1-phosphotransferase (reversible) (R01512_REV_EXP_1), EC 2.7.2.3
   Adenosine 5-diphosphate + 3-Phospho-D-glyceroyl phosphate + 0.00435667 prot_G00015 => Adenosine 5-triphosphate + 3-Phosphoglycerate  (chloroplast)
   Genes: ATTsu_0_1G51550

29. ATP:3-phospho-D-glycerate 1-phosphotransferase (R01512_EXP_1), EC 2.7.2.3
   Adenosine 5-triphosphate + 3-Phosphoglycerate + 0.135432 prot_G00015 => Adenosine 5-diphosphate + 3-Phospho-D-glyceroyl phosphate  (chloroplast)
   Genes: ATTsu_0_1G51550

30. ATP:3-phospho-D-glycerate 1-phosphotransferase (reversible) (R01512_REV_EXP_2), EC 2.7.2.3
   Adenosine 5-diphosphate + 3-Phospho-D-glyceroyl phosphate + 0.00436922 prot_G00713 => Adenosine 5-triphosphate + 3-Phosphoglycerate  (chloroplast)
   Genes: ATTsu_0_3G21660

31. ATP:3-phospho-D-glycerate 1-phosphotransferase (R01512_EXP_2), EC 2.7.2.3
   Adenosine 5-triphosphate + 3-Phosphoglycerate + 0.135823 prot_G00713 => Adenosine 5-diphosphate + 3-Phospho-D-glyceroyl phosphate  (chloroplast)
   Genes: ATTsu_0_3G21660

32. RuBisCO (RBC_h_EXP_1), EC 4.1.1.39
   H2O, water + Ribulose 1,5-bisphosphate + CO2, carbon dioxide + 1.14905 prot_G00238 + 3.58774 prot_O03042 => 2 H+, proton + 2 3-Phosphoglycerate + rubisco carboxylation/oxygenation constraint  (chloroplast)
   Genes: ATTsu_0_1G59890 and AtCg00490

33. RuBisCO (RBC_h_EXP_2), EC 4.1.1.39
   H2O, water + Ribulose 1,5-bisphosphate + CO2, carbon dioxide + 1.15244 prot_G01456 + 3.58774 prot_O03042 => 2 H+, proton + 2 3-Phosphoglycerate + rubisco carboxylation/oxygenation constraint  (chloroplast)
   Genes: ATTsu_0_5G38060 and AtCg00490

34. RuBisCO (RBC_h_EXP_3), EC 4.1.1.39
   H2O, water + Ribulose 1,5-bisphosphate + CO2, carbon dioxide + 1.15257 prot_G01447 + 3.58774 prot_O03042 => 2 H+, proton + 2 3-Phosphoglycerate + rubisco carboxylation/oxygenation constraint  (chloroplast)
   Genes: ATTsu_0_5G38070 and AtCg00490

Genes: ATTsu_0_3G49730, ATTsu_0_2G21050, ATTsu_0_3G35650, ATTsu_0_1G21790, ATTsu_0_1G42230, ATTsu_0_2G44480, ATTsu_0_3G55980, ATTsu_0_2G10150, ATTsu_0_2G21220, ATTsu_0_4G46170, ATTsu_0_1G51550, ATTsu_0_3G21660, ATTsu_0_5G60160, ATTsu_0_3G51430, ATTsu_0_1G59890, AtCg00490, ATTsu_0_5G38060, ATTsu_0_5G38070, ATTsu_0_1G38650